AGORA2 Bacillus cereus BDRD Cer4: NAD metabolism
Organism: Bacillus cereus BDRD Cer4
20 reactions and 31 genes.

1. L-aspartate oxidase, EC 1.4.3.16
   L-aspartate + Water + O2 → Hydrogen peroxide + Ammonium + Oxaloacetate  (cytosol)
   Genes: WP_001138531.1 or BCERE0015_RS21065

2. L-aspartate oxidase, EC 1.4.3.16
   L-aspartate + Fumarate → proton + Iminoaspartate + Succinate  (cytosol)

3. quinolinate synthase, EC 4.1.99.-
   Dihydroxyacetone phosphate + Iminoaspartate → 2 Water + hydrogenphosphate + quinolinate(2-)  (cytosol)
   Genes: 526978.3.4255.peg

4. Nicotinate-Nucleotide Diphosphorylase (Carboxylating), EC 2.4.2.19
   2 proton + 5-Phospho-alpha-D-ribose 1-diphosphate + quinolinate(2-) → Carbon dioxide + Nicotinate D-ribonucleotide + Diphosphate  (cytosol)
   Genes: 526978.3.4254.peg

5. Nicotinate-Nucleotide Adenylyltransferase, EC 2.7.7.1, 2.7.7.18
   ATP + proton + Nicotinate D-ribonucleotide → Deamino-NAD+ + Diphosphate  (cytosol)
   Genes: 526978.3.4349.peg

6. NAD synthase (nh3), EC 6.3.1.5, 6.3.5.1
   ATP + Deamino-NAD+ + Ammonium → AMP + proton + Nicotinamide adenine dinucleotide + Diphosphate  (cytosol)
   Genes: 526978.3.1889.peg

7. Nicotinate-nucleotide dimethylbenzimidazole phosphoribosyltransferase, EC 2.4.2.21
   5,6-Dimethylbenzimidazole + Nicotinate D-ribonucleotide → N1-(5-Phospho-alpha-D-ribosyl)-5,6-dimethylbenzimidazole + proton + Nicotinate  (cytosol)

8. NAPRTase, EC 2.4.2.11
   proton + Nicotinate + 5-Phospho-alpha-D-ribose 1-diphosphate → Nicotinate D-ribonucleotide + Diphosphate  (cytosol)
   Genes: WP_000150184.1 or BCERE0015_RS02750 or BCERE0015_RS22750 or WP_000658370.1

9. Nicotinate D-Ribonucleotide Phosphohydrolase, EC 3.1.3.-, 3.1.3.5
   Water + Nicotinate D-ribonucleotide → Nicotinate D-ribonucleoside + hydrogenphosphate  (cytosol)
   Genes: WP_000782763.1 or BCERE0015_RS28010 or BCERE0015_RS20255

10. nucleotide phosphatase, EC 2.4.2.1
   proton + Nicotinate + alpha-D-Ribose 1-phosphate ⇌ Nicotinate D-ribonucleoside + hydrogenphosphate  (cytosol)
   Genes: (BCERE0015_RS07070 or BCERE0015_RS20325 or BCERE0015_RS24675) or (WP_001078446.1 or WP_000110703.1)

11. Nicotinamide-D-Ribonucleotide Amidohydrolase, EC 3.5.1.42
   Water + NMN ⇌ Ammonium + Nicotinate D-ribonucleotide  (cytosol)
   Genes: WP_000768736.1 or BCERE0015_RS13870 or WP_000346255.1 or BCERE0015_RS13165 or BCERE0015_RS16165 or WP_000844656.1

12. L-aspartate oxidase, EC 1.4.3.16
   L-aspartate + O2 → Hydrogen peroxide + proton + Iminoaspartate  (cytosol)
   Genes: 526978.3.4253.peg

13. Aldehyde:Oxygen Oxidoreductase, EC 1.2.3.1
   1-methylnicotinamide + Water + O2 → N1-Methyl-4-Pyridone-5-Carboxamide + Hydrogen peroxide + proton  (cytosol)
   Genes: WP_000084919.1

14. Aldehyde:Oxygen Oxidoreductase, EC 1.2.3.1
   1-methylnicotinamide + Water + O2 → N1-Methyl-2-Pyridone-5-Carboxamide + Hydrogen peroxide + proton  (cytosol)
   Genes: WP_000084919.1

15. NAD Kinase, EC 2.7.1.23
   ATP + Nicotinamide adenine dinucleotide → ADP + proton + Nicotinamide adenine dinucleotide phosphate  (cytosol)
   Genes: BCERE0015_RS05740

16. NAD kinase (dTTP), EC 2.7.1.23
   dTTP + Nicotinamide adenine dinucleotide → dTDP + proton + Nicotinamide adenine dinucleotide phosphate  (cytosol)
   Genes: BCERE0015_RS05740

17. nicotinamide-nucleotide adenylyltransferase, EC 2.7.7.1, 2.7.7.18
   ATP + proton + NMN → Nicotinamide adenine dinucleotide + Diphosphate  (cytosol)
   Genes: BCERE0015_RS19395 or BCERE0015_RS21545

18. NMN phosphatase, EC 3.1.3.2
   ADP + proton + NMN → ATP + N-Ribosylnicotinamide  (cytosol)
   Genes: BCERE0015_RS18535

19. Purine-Nucleoside Phosphorylase, EC 2.4.2.-, 2.4.2.1
   hydrogenphosphate + N-Ribosylnicotinamide ⇌ proton + Nicotinamide + alpha-D-Ribose 1-phosphate  (cytosol)
   Genes: (BCERE0015_RS07070 or BCERE0015_RS20325 or BCERE0015_RS24675) or BCERE0015_RS20325 or (WP_001078446.1 or WP_000110703.1)

20. nicotinamidase, EC 3.5.1.19
   Water + Nicotinamide → Nicotinate + Ammonium  (cytosol)
   Genes: BCERE0015_RS10995

Genes: WP_001138531.1, BCERE0015_RS21065, 526978.3.4253.peg, WP_000084919.1, BCERE0015_RS05740, 526978.3.1889.peg, WP_000150184.1, BCERE0015_RS02750, BCERE0015_RS22750, WP_000658370.1, BCERE0015_RS19395, BCERE0015_RS21545, BCERE0015_RS18535, BCERE0015_RS10995, 526978.3.4349.peg, 526978.3.4254.peg, BCERE0015_RS07070, BCERE0015_RS20325, BCERE0015_RS24675, WP_001078446.1, WP_000110703.1, WP_000782763.1, BCERE0015_RS28010, BCERE0015_RS20255, 526978.3.4255.peg, WP_000768736.1, BCERE0015_RS13870, WP_000346255.1, BCERE0015_RS13165, BCERE0015_RS16165, WP_000844656.1